3-hydroxypropanoate/4-hydroxybutanate cycle in Edwardsiella tarda
Subsystem of Generated by homology with MetaCyc database (JunGeng/Microbiota-D3), a genome-scale metabolic model of Edwardsiella tarda. It holds 5 reactions and 6 genes.

- 2 acetyl-CoA <-> acetoacetyl-CoA + CoA in the system. acetyl-CoA C-acetyltransferase;acetoacetyl-CoA thiolase;acetyl-CoA acetyltransferase;acetoacetyl-CoA beta-ketothiolase (EC 2.3.1.9), encoded by K8O98_RS11775 [WP_005293926.1].
- acryloyl-CoA + NADPH + H+ -> NADP+ + propanoyl-CoA in the system. acrylyl-CoA reductase (EC 1.3.1.84), encoded by WP_005289810.1.
- 3-oxopropanoate + NADPH + H+ -> 3-hydroxypropanoate + NADP+ in the system. malonic semialdehyde reductase;malonate semialdehyde reductase;3-hydroxypropionate:NADP+ oxidoreductase (EC 1.1.1.298), encoded by ydfG [WP_005285986.1].
- acetyl-CoA + a [BCCP dimer]-N6-carboxybiotinyl-L-lysine -> malonyl-CoA + a [BCCP dimer]-N6-biotinyl-L-lysine in the system. acetyl-CoA carboxyltransferase;acetyl-CoA carboxylase;acetyl-CoA carboxytransferase;acetyl/propionyl-coa carboxylase alpha chain;Biotin carboxylase;acetyl CoA carboxytransferase (EC 2.1.3.15), encoded by WP_005282966.1 or accD [WP_005288326.1].
- ATP + hydrogencarbonate + a [BCCP dimer]-N6-biotinyl-L-lysine -> ADP + H+ + phosphate + a [BCCP dimer]-N6-carboxybiotinyl-L-lysine in the system. biotin carboxylase;Biotin carboxylase (EC 6.3.4.14), encoded by accC [WP_005289798.1].

Genes: K8O98_RS11775, WP_005289810.1, ydfG, WP_005282966.1, accD, accC